Unassigned in Blautia nov ERR2221404
Subsystem of AGORA2 Blautia nov ERR2221404, a genome-scale metabolic model of Blautia nov ERR2221404, version 2.01. It holds 4 reactions and 5 genes.

1. Oxaloacetate Decarboxylase (OAADC), EC 1.1.1.38, 1.1.1.40, 4.1.1.-, 4.1.1.3
   proton + Oxaloacetate => Carbon dioxide + Pyruvate  (cytosol)
   Genes: ERR2221404.contigs.RAST.CDS.1544 or (ERR2221404.contigs.RAST.CDS.1543 or ERR2221404.contigs.RAST.CDS.2553)

2. ATP:(R)-Glycerate 3-Phosphotransferase Ec:2.7.1.31 (r0339)
   ATP + D-glycerate => 3-Phospho-D-glycerate + ADP + proton  (cytosol)
   Genes: ERR2221404.contigs.RAST.CDS.2605

3. Isocitrate:NADP+ Oxidoreductase (Decarboxylating) Ec:1.1.1.42 (r0422)
   Isocitrate + Nicotinamide adenine dinucleotide phosphate <=> oxalatosuccinate(3-) + proton + Nicotinamide adenine dinucleotide phosphate - reduced  (cytosol)
   Genes: ERR2221404.contigs.RAST.CDS.1703

4. Oxalosuccinate:NADP+ Oxidoreductase (Decarboxylating) Ec:1.1.1.42 (r0082)
   oxalatosuccinate(3-) + proton => 2-Oxoglutarate + Carbon dioxide  (cytosol)
   Genes: ERR2221404.contigs.RAST.CDS.1703

Genes: ERR2221404.contigs.RAST.CDS.1544, ERR2221404.contigs.RAST.CDS.1543, ERR2221404.contigs.RAST.CDS.2553, ERR2221404.contigs.RAST.CDS.1703, ERR2221404.contigs.RAST.CDS.2605